modelPP_HSA (edkerk/pcSecYeastSpecies): Reactions with no subsystem (part 96 of 129)
Organism: Komagataella phaffii GS115
18092 reactions and 849 genes.

reaction | equation | compartment | EC | gene rule | PMID
r_PAS_chr2-1_0736_peptide_translation | 1394 H2O + 697 ATP + 697 GTP + 8 L-Tyrosyl-tRNA(Tyr) + 21 L-Alanyl-tRNA(Ala) + 27 L-Arginyl-tRNA(Arg) + 17 L-Asparaginyl-tRNA(Asn) + 6 L-Cysteinyl-tRNA(Cys) + 11 L-Glutaminyl-tRNA(Gln) + 22 Glycyl-tRNA(Gly) + 9 L-Histidyl-tRNA(His) + 30 L-Isoleucyl-tRNA(Ile) + 32 L-Leucyl-tRNA(Leu) + 21 L-Lysine-tRNA (Lys) + 8 L-Methionyl-tRNA (Met) + 8 L-Phenylalanyl-tRNA(Phe) + 18 L-Prolyl-tRNA(Pro) + 21 L-Seryl-tRNA(Ser) + 17 L-Threonyl-tRNA(Thr) + 2 L-Tryptophanyl-tRNA(Trp) + 15 L-Valyl-tRNA(Val) + 25 L-Aspartyl-tRNA(Asp) + 30 L-Glutamyl-tRNA(Glu) => 1394 H+ + 1394 Phosphate + 697 ADP + 697 GDP + 8 tRNA(Tyr) + 21 tRNA(Ala) + 27 tRNA(Arg) + 17 tRNA(Asn) + 6 tRNA(Cys) + 11 tRNA(Gln) + 22 tRNA(Gly) + 9 tRNA(His) + 30 tRNA(Ile) + 32 tRNA(Leu) + 21 tRNA(Lys) + 8 tRNA(Met) + 8 tRNA(Phe) + 18 tRNA(Pro) + 21 tRNA(Ser) + 17 tRNA(Thr) + 2 tRNA(Trp) + 15 tRNA(Val) + 25 tRNA(Asp) + 30 tRNA (Glu) + PAS_chr2-1_0736_peptide | cytoplasm | - | - | -
r_PAS_chr2-1_0739_peptide_translation | 4122 H2O + 2061 ATP + 2061 GTP + 35 L-Tyrosyl-tRNA(Tyr) + 48 L-Alanyl-tRNA(Ala) + 45 L-Arginyl-tRNA(Arg) + 68 L-Asparaginyl-tRNA(Asn) + 13 L-Cysteinyl-tRNA(Cys) + 37 L-Glutaminyl-tRNA(Gln) + 41 Glycyl-tRNA(Gly) + 25 L-Histidyl-tRNA(His) + 68 L-Isoleucyl-tRNA(Ile) + 98 L-Leucyl-tRNA(Leu) + 60 L-Lysine-tRNA (Lys) + 17 L-Methionyl-tRNA (Met) + 50 L-Phenylalanyl-tRNA(Phe) + 42 L-Prolyl-tRNA(Pro) + 119 L-Seryl-tRNA(Ser) + 52 L-Threonyl-tRNA(Thr) + 13 L-Tryptophanyl-tRNA(Trp) + 72 L-Valyl-tRNA(Val) + 62 L-Aspartyl-tRNA(Asp) + 65 L-Glutamyl-tRNA(Glu) => 4122 H+ + 4122 Phosphate + 2061 ADP + 2061 GDP + 35 tRNA(Tyr) + 48 tRNA(Ala) + 45 tRNA(Arg) + 68 tRNA(Asn) + 13 tRNA(Cys) + 37 tRNA(Gln) + 41 tRNA(Gly) + 25 tRNA(His) + 68 tRNA(Ile) + 98 tRNA(Leu) + 60 tRNA(Lys) + 17 tRNA(Met) + 50 tRNA(Phe) + 42 tRNA(Pro) + 119 tRNA(Ser) + 52 tRNA(Thr) + 13 tRNA(Trp) + 72 tRNA(Val) + 62 tRNA(Asp) + 65 tRNA (Glu) + PAS_chr2-1_0739_peptide | cytoplasm | - | - | -
r_PAS_chr2-1_0749_peptide_translation | 1354 H2O + 677 ATP + 677 GTP + 7 L-Tyrosyl-tRNA(Tyr) + 21 L-Alanyl-tRNA(Ala) + 18 L-Arginyl-tRNA(Arg) + 12 L-Asparaginyl-tRNA(Asn) + 2 L-Cysteinyl-tRNA(Cys) + 14 L-Glutaminyl-tRNA(Gln) + 28 Glycyl-tRNA(Gly) + 14 L-Histidyl-tRNA(His) + 23 L-Isoleucyl-tRNA(Ile) + 16 L-Leucyl-tRNA(Leu) + 22 L-Lysine-tRNA (Lys) + 4 L-Methionyl-tRNA (Met) + 18 L-Phenylalanyl-tRNA(Phe) + 13 L-Prolyl-tRNA(Pro) + 16 L-Seryl-tRNA(Ser) + 23 L-Threonyl-tRNA(Thr) + 7 L-Tryptophanyl-tRNA(Trp) + 32 L-Valyl-tRNA(Val) + 28 L-Aspartyl-tRNA(Asp) + 20 L-Glutamyl-tRNA(Glu) => 1354 H+ + 1354 Phosphate + 677 ADP + 677 GDP + 7 tRNA(Tyr) + 21 tRNA(Ala) + 18 tRNA(Arg) + 12 tRNA(Asn) + 2 tRNA(Cys) + 14 tRNA(Gln) + 28 tRNA(Gly) + 14 tRNA(His) + 23 tRNA(Ile) + 16 tRNA(Leu) + 22 tRNA(Lys) + 4 tRNA(Met) + 18 tRNA(Phe) + 13 tRNA(Pro) + 16 tRNA(Ser) + 23 tRNA(Thr) + 7 tRNA(Trp) + 32 tRNA(Val) + 28 tRNA(Asp) + 20 tRNA (Glu) + PAS_chr2-1_0749_peptide | cytoplasm | - | - | -
r_PAS_chr2-1_0751_peptide_translation | 262 H2O + 131 ATP + 131 GTP + 4 L-Tyrosyl-tRNA(Tyr) + 7 L-Alanyl-tRNA(Ala) + 4 L-Arginyl-tRNA(Arg) + 5 L-Asparaginyl-tRNA(Asn) + 4 Glycyl-tRNA(Gly) + L-Histidyl-tRNA(His) + 6 L-Isoleucyl-tRNA(Ile) + 3 L-Leucyl-tRNA(Leu) + 4 L-Lysine-tRNA (Lys) + 3 L-Methionyl-tRNA (Met) + 4 L-Phenylalanyl-tRNA(Phe) + 5 L-Prolyl-tRNA(Pro) + 2 L-Seryl-tRNA(Ser) + 3 L-Threonyl-tRNA(Thr) + L-Tryptophanyl-tRNA(Trp) + 4 L-Valyl-tRNA(Val) + 3 L-Aspartyl-tRNA(Asp) + 2 L-Glutamyl-tRNA(Glu) => 262 H+ + 262 Phosphate + 131 ADP + 131 GDP + 4 tRNA(Tyr) + 7 tRNA(Ala) + 4 tRNA(Arg) + 5 tRNA(Asn) + 4 tRNA(Gly) + tRNA(His) + 6 tRNA(Ile) + 3 tRNA(Leu) + 4 tRNA(Lys) + 3 tRNA(Met) + 4 tRNA(Phe) + 5 tRNA(Pro) + 2 tRNA(Ser) + 3 tRNA(Thr) + tRNA(Trp) + 4 tRNA(Val) + 3 tRNA(Asp) + 2 tRNA (Glu) + PAS_chr2-1_0751_peptide | cytoplasm | - | - | -
r_PAS_chr2-1_0752_peptide_translation | 2362 H2O + 1181 ATP + 1181 GTP + 27 L-Tyrosyl-tRNA(Tyr) + 33 L-Alanyl-tRNA(Ala) + 32 L-Arginyl-tRNA(Arg) + 30 L-Asparaginyl-tRNA(Asn) + 10 L-Cysteinyl-tRNA(Cys) + 17 L-Glutaminyl-tRNA(Gln) + 36 Glycyl-tRNA(Gly) + 13 L-Histidyl-tRNA(His) + 38 L-Isoleucyl-tRNA(Ile) + 62 L-Leucyl-tRNA(Leu) + 35 L-Lysine-tRNA (Lys) + 9 L-Methionyl-tRNA (Met) + 27 L-Phenylalanyl-tRNA(Phe) + 22 L-Prolyl-tRNA(Pro) + 63 L-Seryl-tRNA(Ser) + 22 L-Threonyl-tRNA(Thr) + 5 L-Tryptophanyl-tRNA(Trp) + 32 L-Valyl-tRNA(Val) + 29 L-Aspartyl-tRNA(Asp) + 48 L-Glutamyl-tRNA(Glu) => 2362 H+ + 2362 Phosphate + 1181 ADP + 1181 GDP + 27 tRNA(Tyr) + 33 tRNA(Ala) + 32 tRNA(Arg) + 30 tRNA(Asn) + 10 tRNA(Cys) + 17 tRNA(Gln) + 36 tRNA(Gly) + 13 tRNA(His) + 38 tRNA(Ile) + 62 tRNA(Leu) + 35 tRNA(Lys) + 9 tRNA(Met) + 27 tRNA(Phe) + 22 tRNA(Pro) + 63 tRNA(Ser) + 22 tRNA(Thr) + 5 tRNA(Trp) + 32 tRNA(Val) + 29 tRNA(Asp) + 48 tRNA (Glu) + PAS_chr2-1_0752_peptide | cytoplasm | - | - | -
r_PAS_chr2-1_0753_peptide_translation | 2142 H2O + 1071 ATP + 1071 GTP + 30 L-Tyrosyl-tRNA(Tyr) + 24 L-Alanyl-tRNA(Ala) + 23 L-Arginyl-tRNA(Arg) + 29 L-Asparaginyl-tRNA(Asn) + 3 L-Cysteinyl-tRNA(Cys) + 16 L-Glutaminyl-tRNA(Gln) + 32 Glycyl-tRNA(Gly) + 19 L-Histidyl-tRNA(His) + 26 L-Isoleucyl-tRNA(Ile) + 50 L-Leucyl-tRNA(Leu) + 36 L-Lysine-tRNA (Lys) + 12 L-Methionyl-tRNA (Met) + 30 L-Phenylalanyl-tRNA(Phe) + 20 L-Prolyl-tRNA(Pro) + 34 L-Seryl-tRNA(Ser) + 35 L-Threonyl-tRNA(Thr) + 13 L-Tryptophanyl-tRNA(Trp) + 39 L-Valyl-tRNA(Val) + 33 L-Aspartyl-tRNA(Asp) + 31 L-Glutamyl-tRNA(Glu) => 2142 H+ + 2142 Phosphate + 1071 ADP + 1071 GDP + 30 tRNA(Tyr) + 24 tRNA(Ala) + 23 tRNA(Arg) + 29 tRNA(Asn) + 3 tRNA(Cys) + 16 tRNA(Gln) + 32 tRNA(Gly) + 19 tRNA(His) + 26 tRNA(Ile) + 50 tRNA(Leu) + 36 tRNA(Lys) + 12 tRNA(Met) + 30 tRNA(Phe) + 20 tRNA(Pro) + 34 tRNA(Ser) + 35 tRNA(Thr) + 13 tRNA(Trp) + 39 tRNA(Val) + 33 tRNA(Asp) + 31 tRNA (Glu) + PAS_chr2-1_0753_peptide | cytoplasm | - | - | -
r_PAS_chr2-1_0756_peptide_translation | 5778 H2O + 2889 ATP + 2889 GTP + 59 L-Tyrosyl-tRNA(Tyr) + 87 L-Alanyl-tRNA(Ala) + 84 L-Arginyl-tRNA(Arg) + 75 L-Asparaginyl-tRNA(Asn) + 24 L-Cysteinyl-tRNA(Cys) + 44 L-Glutaminyl-tRNA(Gln) + 73 Glycyl-tRNA(Gly) + 21 L-Histidyl-tRNA(His) + 97 L-Isoleucyl-tRNA(Ile) + 137 L-Leucyl-tRNA(Leu) + 87 L-Lysine-tRNA (Lys) + 29 L-Methionyl-tRNA (Met) + 77 L-Phenylalanyl-tRNA(Phe) + 55 L-Prolyl-tRNA(Pro) + 111 L-Seryl-tRNA(Ser) + 92 L-Threonyl-tRNA(Thr) + 16 L-Tryptophanyl-tRNA(Trp) + 107 L-Valyl-tRNA(Val) + 79 L-Aspartyl-tRNA(Asp) + 90 L-Glutamyl-tRNA(Glu) => 5778 H+ + 5778 Phosphate + 2889 ADP + 2889 GDP + 59 tRNA(Tyr) + 87 tRNA(Ala) + 84 tRNA(Arg) + 75 tRNA(Asn) + 24 tRNA(Cys) + 44 tRNA(Gln) + 73 tRNA(Gly) + 21 tRNA(His) + 97 tRNA(Ile) + 137 tRNA(Leu) + 87 tRNA(Lys) + 29 tRNA(Met) + 77 tRNA(Phe) + 55 tRNA(Pro) + 111 tRNA(Ser) + 92 tRNA(Thr) + 16 tRNA(Trp) + 107 tRNA(Val) + 79 tRNA(Asp) + 90 tRNA (Glu) + PAS_chr2-1_0756_peptide | cytoplasm | - | - | -
r_PAS_chr2-1_0759_peptide_translation | 1806 H2O + 903 ATP + 903 GTP + 14 L-Tyrosyl-tRNA(Tyr) + 20 L-Alanyl-tRNA(Ala) + 12 L-Arginyl-tRNA(Arg) + 20 L-Asparaginyl-tRNA(Asn) + 11 L-Cysteinyl-tRNA(Cys) + 19 L-Glutaminyl-tRNA(Gln) + 18 Glycyl-tRNA(Gly) + 10 L-Histidyl-tRNA(His) + 32 L-Isoleucyl-tRNA(Ile) + 68 L-Leucyl-tRNA(Leu) + 33 L-Lysine-tRNA (Lys) + 13 L-Methionyl-tRNA (Met) + 30 L-Phenylalanyl-tRNA(Phe) + 20 L-Prolyl-tRNA(Pro) + 35 L-Seryl-tRNA(Ser) + 19 L-Threonyl-tRNA(Thr) + 7 L-Tryptophanyl-tRNA(Trp) + 29 L-Valyl-tRNA(Val) + 23 L-Aspartyl-tRNA(Asp) + 18 L-Glutamyl-tRNA(Glu) => 1806 H+ + 1806 Phosphate + 903 ADP + 903 GDP + 14 tRNA(Tyr) + 20 tRNA(Ala) + 12 tRNA(Arg) + 20 tRNA(Asn) + 11 tRNA(Cys) + 19 tRNA(Gln) + 18 tRNA(Gly) + 10 tRNA(His) + 32 tRNA(Ile) + 68 tRNA(Leu) + 33 tRNA(Lys) + 13 tRNA(Met) + 30 tRNA(Phe) + 20 tRNA(Pro) + 35 tRNA(Ser) + 19 tRNA(Thr) + 7 tRNA(Trp) + 29 tRNA(Val) + 23 tRNA(Asp) + 18 tRNA (Glu) + PAS_chr2-1_0759_peptide | cytoplasm | - | - | -
r_PAS_chr2-1_0760_peptide_translation | 946 H2O + 473 ATP + 473 GTP + 7 L-Tyrosyl-tRNA(Tyr) + 15 L-Alanyl-tRNA(Ala) + 16 L-Arginyl-tRNA(Arg) + 9 L-Asparaginyl-tRNA(Asn) + 3 L-Cysteinyl-tRNA(Cys) + 11 L-Glutaminyl-tRNA(Gln) + 11 Glycyl-tRNA(Gly) + L-Histidyl-tRNA(His) + 15 L-Isoleucyl-tRNA(Ile) + 23 L-Leucyl-tRNA(Leu) + 13 L-Lysine-tRNA (Lys) + 8 L-Methionyl-tRNA (Met) + 11 L-Phenylalanyl-tRNA(Phe) + 14 L-Prolyl-tRNA(Pro) + 16 L-Seryl-tRNA(Ser) + 13 L-Threonyl-tRNA(Thr) + 2 L-Tryptophanyl-tRNA(Trp) + 15 L-Valyl-tRNA(Val) + 11 L-Aspartyl-tRNA(Asp) + 22 L-Glutamyl-tRNA(Glu) => 946 H+ + 946 Phosphate + 473 ADP + 473 GDP + 7 tRNA(Tyr) + 15 tRNA(Ala) + 16 tRNA(Arg) + 9 tRNA(Asn) + 3 tRNA(Cys) + 11 tRNA(Gln) + 11 tRNA(Gly) + tRNA(His) + 15 tRNA(Ile) + 23 tRNA(Leu) + 13 tRNA(Lys) + 8 tRNA(Met) + 11 tRNA(Phe) + 14 tRNA(Pro) + 16 tRNA(Ser) + 13 tRNA(Thr) + 2 tRNA(Trp) + 15 tRNA(Val) + 11 tRNA(Asp) + 22 tRNA (Glu) + PAS_chr2-1_0760_peptide | cytoplasm | - | - | -
r_PAS_chr2-1_0763_peptide_translation | 1182 H2O + 591 ATP + 591 GTP + 12 L-Tyrosyl-tRNA(Tyr) + 16 L-Alanyl-tRNA(Ala) + 16 L-Arginyl-tRNA(Arg) + 13 L-Asparaginyl-tRNA(Asn) + 2 L-Cysteinyl-tRNA(Cys) + 11 L-Glutaminyl-tRNA(Gln) + 27 Glycyl-tRNA(Gly) + 7 L-Histidyl-tRNA(His) + 15 L-Isoleucyl-tRNA(Ile) + 29 L-Leucyl-tRNA(Leu) + 16 L-Lysine-tRNA (Lys) + 12 L-Methionyl-tRNA (Met) + 16 L-Phenylalanyl-tRNA(Phe) + 8 L-Prolyl-tRNA(Pro) + 19 L-Seryl-tRNA(Ser) + 20 L-Threonyl-tRNA(Thr) + L-Tryptophanyl-tRNA(Trp) + 22 L-Valyl-tRNA(Val) + 20 L-Aspartyl-tRNA(Asp) + 13 L-Glutamyl-tRNA(Glu) => 1182 H+ + 1182 Phosphate + 591 ADP + 591 GDP + 12 tRNA(Tyr) + 16 tRNA(Ala) + 16 tRNA(Arg) + 13 tRNA(Asn) + 2 tRNA(Cys) + 11 tRNA(Gln) + 27 tRNA(Gly) + 7 tRNA(His) + 15 tRNA(Ile) + 29 tRNA(Leu) + 16 tRNA(Lys) + 12 tRNA(Met) + 16 tRNA(Phe) + 8 tRNA(Pro) + 19 tRNA(Ser) + 20 tRNA(Thr) + tRNA(Trp) + 22 tRNA(Val) + 20 tRNA(Asp) + 13 tRNA (Glu) + PAS_chr2-1_0763_peptide | cytoplasm | - | - | -
r_PAS_chr2-1_0767_peptide_translation | 2678 H2O + 1339 ATP + 1339 GTP + 27 L-Tyrosyl-tRNA(Tyr) + 48 L-Alanyl-tRNA(Ala) + 33 L-Arginyl-tRNA(Arg) + 25 L-Asparaginyl-tRNA(Asn) + 4 L-Cysteinyl-tRNA(Cys) + 10 L-Glutaminyl-tRNA(Gln) + 57 Glycyl-tRNA(Gly) + 16 L-Histidyl-tRNA(His) + 43 L-Isoleucyl-tRNA(Ile) + 57 L-Leucyl-tRNA(Leu) + 39 L-Lysine-tRNA (Lys) + 5 L-Methionyl-tRNA (Met) + 25 L-Phenylalanyl-tRNA(Phe) + 40 L-Prolyl-tRNA(Pro) + 43 L-Seryl-tRNA(Ser) + 41 L-Threonyl-tRNA(Thr) + 14 L-Tryptophanyl-tRNA(Trp) + 57 L-Valyl-tRNA(Val) + 42 L-Aspartyl-tRNA(Asp) + 43 L-Glutamyl-tRNA(Glu) => 2678 H+ + 2678 Phosphate + 1339 ADP + 1339 GDP + 27 tRNA(Tyr) + 48 tRNA(Ala) + 33 tRNA(Arg) + 25 tRNA(Asn) + 4 tRNA(Cys) + 10 tRNA(Gln) + 57 tRNA(Gly) + 16 tRNA(His) + 43 tRNA(Ile) + 57 tRNA(Leu) + 39 tRNA(Lys) + 5 tRNA(Met) + 25 tRNA(Phe) + 40 tRNA(Pro) + 43 tRNA(Ser) + 41 tRNA(Thr) + 14 tRNA(Trp) + 57 tRNA(Val) + 42 tRNA(Asp) + 43 tRNA (Glu) + PAS_chr2-1_0767_peptide | cytoplasm | - | - | -
r_PAS_chr2-1_0769_peptide_translation | 2026 H2O + 1013 ATP + 1013 GTP + 16 L-Tyrosyl-tRNA(Tyr) + 42 L-Alanyl-tRNA(Ala) + 23 L-Arginyl-tRNA(Arg) + 28 L-Asparaginyl-tRNA(Asn) + 5 L-Cysteinyl-tRNA(Cys) + 17 L-Glutaminyl-tRNA(Gln) + 35 Glycyl-tRNA(Gly) + 12 L-Histidyl-tRNA(His) + 43 L-Isoleucyl-tRNA(Ile) + 35 L-Leucyl-tRNA(Leu) + 31 L-Lysine-tRNA (Lys) + 17 L-Methionyl-tRNA (Met) + 13 L-Phenylalanyl-tRNA(Phe) + 20 L-Prolyl-tRNA(Pro) + 33 L-Seryl-tRNA(Ser) + 29 L-Threonyl-tRNA(Thr) + 3 L-Tryptophanyl-tRNA(Trp) + 44 L-Valyl-tRNA(Val) + 28 L-Aspartyl-tRNA(Asp) + 32 L-Glutamyl-tRNA(Glu) => 2026 H+ + 2026 Phosphate + 1013 ADP + 1013 GDP + 16 tRNA(Tyr) + 42 tRNA(Ala) + 23 tRNA(Arg) + 28 tRNA(Asn) + 5 tRNA(Cys) + 17 tRNA(Gln) + 35 tRNA(Gly) + 12 tRNA(His) + 43 tRNA(Ile) + 35 tRNA(Leu) + 31 tRNA(Lys) + 17 tRNA(Met) + 13 tRNA(Phe) + 20 tRNA(Pro) + 33 tRNA(Ser) + 29 tRNA(Thr) + 3 tRNA(Trp) + 44 tRNA(Val) + 28 tRNA(Asp) + 32 tRNA (Glu) + PAS_chr2-1_0769_peptide | cytoplasm | - | - | -
r_PAS_chr2-1_0770_peptide_translation | 1942 H2O + 971 ATP + 971 GTP + 12 L-Tyrosyl-tRNA(Tyr) + 23 L-Alanyl-tRNA(Ala) + 28 L-Arginyl-tRNA(Arg) + 18 L-Asparaginyl-tRNA(Asn) + 7 L-Cysteinyl-tRNA(Cys) + 22 L-Glutaminyl-tRNA(Gln) + 25 Glycyl-tRNA(Gly) + 16 L-Histidyl-tRNA(His) + 42 L-Isoleucyl-tRNA(Ile) + 58 L-Leucyl-tRNA(Leu) + 22 L-Lysine-tRNA (Lys) + 13 L-Methionyl-tRNA (Met) + 17 L-Phenylalanyl-tRNA(Phe) + 22 L-Prolyl-tRNA(Pro) + 30 L-Seryl-tRNA(Ser) + 39 L-Threonyl-tRNA(Thr) + 3 L-Tryptophanyl-tRNA(Trp) + 32 L-Valyl-tRNA(Val) + 33 L-Aspartyl-tRNA(Asp) + 23 L-Glutamyl-tRNA(Glu) => 1942 H+ + 1942 Phosphate + 971 ADP + 971 GDP + 12 tRNA(Tyr) + 23 tRNA(Ala) + 28 tRNA(Arg) + 18 tRNA(Asn) + 7 tRNA(Cys) + 22 tRNA(Gln) + 25 tRNA(Gly) + 16 tRNA(His) + 42 tRNA(Ile) + 58 tRNA(Leu) + 22 tRNA(Lys) + 13 tRNA(Met) + 17 tRNA(Phe) + 22 tRNA(Pro) + 30 tRNA(Ser) + 39 tRNA(Thr) + 3 tRNA(Trp) + 32 tRNA(Val) + 33 tRNA(Asp) + 23 tRNA (Glu) + PAS_chr2-1_0770_peptide | cytoplasm | - | - | -
r_PAS_chr2-1_0771_peptide_translation | 2394 H2O + 1197 ATP + 1197 GTP + 25 L-Tyrosyl-tRNA(Tyr) + 42 L-Alanyl-tRNA(Ala) + 29 L-Arginyl-tRNA(Arg) + 25 L-Asparaginyl-tRNA(Asn) + 6 L-Cysteinyl-tRNA(Cys) + 18 L-Glutaminyl-tRNA(Gln) + 39 Glycyl-tRNA(Gly) + 14 L-Histidyl-tRNA(His) + 43 L-Isoleucyl-tRNA(Ile) + 49 L-Leucyl-tRNA(Leu) + 36 L-Lysine-tRNA (Lys) + 15 L-Methionyl-tRNA (Met) + 29 L-Phenylalanyl-tRNA(Phe) + 26 L-Prolyl-tRNA(Pro) + 51 L-Seryl-tRNA(Ser) + 40 L-Threonyl-tRNA(Thr) + 9 L-Tryptophanyl-tRNA(Trp) + 30 L-Valyl-tRNA(Val) + 35 L-Aspartyl-tRNA(Asp) + 37 L-Glutamyl-tRNA(Glu) => 2394 H+ + 2394 Phosphate + 1197 ADP + 1197 GDP + 25 tRNA(Tyr) + 42 tRNA(Ala) + 29 tRNA(Arg) + 25 tRNA(Asn) + 6 tRNA(Cys) + 18 tRNA(Gln) + 39 tRNA(Gly) + 14 tRNA(His) + 43 tRNA(Ile) + 49 tRNA(Leu) + 36 tRNA(Lys) + 15 tRNA(Met) + 29 tRNA(Phe) + 26 tRNA(Pro) + 51 tRNA(Ser) + 40 tRNA(Thr) + 9 tRNA(Trp) + 30 tRNA(Val) + 35 tRNA(Asp) + 37 tRNA (Glu) + PAS_chr2-1_0771_peptide | cytoplasm | - | - | -
r_PAS_chr2-1_0775_peptide_translation | 1438 H2O + 719 ATP + 719 GTP + 19 L-Tyrosyl-tRNA(Tyr) + 18 L-Alanyl-tRNA(Ala) + 17 L-Arginyl-tRNA(Arg) + 23 L-Asparaginyl-tRNA(Asn) + 5 L-Cysteinyl-tRNA(Cys) + 12 L-Glutaminyl-tRNA(Gln) + 19 Glycyl-tRNA(Gly) + 10 L-Histidyl-tRNA(His) + 25 L-Isoleucyl-tRNA(Ile) + 45 L-Leucyl-tRNA(Leu) + 23 L-Lysine-tRNA (Lys) + 7 L-Methionyl-tRNA (Met) + 16 L-Phenylalanyl-tRNA(Phe) + 13 L-Prolyl-tRNA(Pro) + 29 L-Seryl-tRNA(Ser) + 13 L-Threonyl-tRNA(Thr) + 3 L-Tryptophanyl-tRNA(Trp) + 21 L-Valyl-tRNA(Val) + 24 L-Aspartyl-tRNA(Asp) + 17 L-Glutamyl-tRNA(Glu) => 1438 H+ + 1438 Phosphate + 719 ADP + 719 GDP + 19 tRNA(Tyr) + 18 tRNA(Ala) + 17 tRNA(Arg) + 23 tRNA(Asn) + 5 tRNA(Cys) + 12 tRNA(Gln) + 19 tRNA(Gly) + 10 tRNA(His) + 25 tRNA(Ile) + 45 tRNA(Leu) + 23 tRNA(Lys) + 7 tRNA(Met) + 16 tRNA(Phe) + 13 tRNA(Pro) + 29 tRNA(Ser) + 13 tRNA(Thr) + 3 tRNA(Trp) + 21 tRNA(Val) + 24 tRNA(Asp) + 17 tRNA (Glu) + PAS_chr2-1_0775_peptide | cytoplasm | - | - | -
r_PAS_chr2-1_0776_peptide_translation | 3614 H2O + 1807 ATP + 1807 GTP + 27 L-Tyrosyl-tRNA(Tyr) + 71 L-Alanyl-tRNA(Ala) + 29 L-Arginyl-tRNA(Arg) + 54 L-Asparaginyl-tRNA(Asn) + 5 L-Cysteinyl-tRNA(Cys) + 30 L-Glutaminyl-tRNA(Gln) + 77 Glycyl-tRNA(Gly) + 16 L-Histidyl-tRNA(His) + 55 L-Isoleucyl-tRNA(Ile) + 76 L-Leucyl-tRNA(Leu) + 70 L-Lysine-tRNA (Lys) + 15 L-Methionyl-tRNA (Met) + 48 L-Phenylalanyl-tRNA(Phe) + 36 L-Prolyl-tRNA(Pro) + 70 L-Seryl-tRNA(Ser) + 40 L-Threonyl-tRNA(Thr) + 10 L-Tryptophanyl-tRNA(Trp) + 73 L-Valyl-tRNA(Val) + 45 L-Aspartyl-tRNA(Asp) + 56 L-Glutamyl-tRNA(Glu) => 3614 H+ + 3614 Phosphate + 1807 ADP + 1807 GDP + 27 tRNA(Tyr) + 71 tRNA(Ala) + 29 tRNA(Arg) + 54 tRNA(Asn) + 5 tRNA(Cys) + 30 tRNA(Gln) + 77 tRNA(Gly) + 16 tRNA(His) + 55 tRNA(Ile) + 76 tRNA(Leu) + 70 tRNA(Lys) + 15 tRNA(Met) + 48 tRNA(Phe) + 36 tRNA(Pro) + 70 tRNA(Ser) + 40 tRNA(Thr) + 10 tRNA(Trp) + 73 tRNA(Val) + 45 tRNA(Asp) + 56 tRNA (Glu) + PAS_chr2-1_0776_peptide | cytoplasm | - | - | -
r_PAS_chr2-1_0777_peptide_translation | 1438 H2O + 719 ATP + 719 GTP + 18 L-Tyrosyl-tRNA(Tyr) + 13 L-Alanyl-tRNA(Ala) + 24 L-Arginyl-tRNA(Arg) + 24 L-Asparaginyl-tRNA(Asn) + 11 L-Cysteinyl-tRNA(Cys) + 13 L-Glutaminyl-tRNA(Gln) + 23 Glycyl-tRNA(Gly) + 11 L-Histidyl-tRNA(His) + 28 L-Isoleucyl-tRNA(Ile) + 30 L-Leucyl-tRNA(Leu) + 26 L-Lysine-tRNA (Lys) + 7 L-Methionyl-tRNA (Met) + 9 L-Phenylalanyl-tRNA(Phe) + 17 L-Prolyl-tRNA(Pro) + 21 L-Seryl-tRNA(Ser) + 24 L-Threonyl-tRNA(Thr) + 4 L-Tryptophanyl-tRNA(Trp) + 20 L-Valyl-tRNA(Val) + 13 L-Aspartyl-tRNA(Asp) + 23 L-Glutamyl-tRNA(Glu) => 1438 H+ + 1438 Phosphate + 719 ADP + 719 GDP + 18 tRNA(Tyr) + 13 tRNA(Ala) + 24 tRNA(Arg) + 24 tRNA(Asn) + 11 tRNA(Cys) + 13 tRNA(Gln) + 23 tRNA(Gly) + 11 tRNA(His) + 28 tRNA(Ile) + 30 tRNA(Leu) + 26 tRNA(Lys) + 7 tRNA(Met) + 9 tRNA(Phe) + 17 tRNA(Pro) + 21 tRNA(Ser) + 24 tRNA(Thr) + 4 tRNA(Trp) + 20 tRNA(Val) + 13 tRNA(Asp) + 23 tRNA (Glu) + PAS_chr2-1_0777_peptide | cytoplasm | - | - | -
r_PAS_chr2-1_0778_peptide_translation | 3610 H2O + 1805 ATP + 1805 GTP + 46 L-Tyrosyl-tRNA(Tyr) + 35 L-Alanyl-tRNA(Ala) + 39 L-Arginyl-tRNA(Arg) + 45 L-Asparaginyl-tRNA(Asn) + 8 L-Cysteinyl-tRNA(Cys) + 26 L-Glutaminyl-tRNA(Gln) + 51 Glycyl-tRNA(Gly) + 28 L-Histidyl-tRNA(His) + 60 L-Isoleucyl-tRNA(Ile) + 81 L-Leucyl-tRNA(Leu) + 49 L-Lysine-tRNA (Lys) + 17 L-Methionyl-tRNA (Met) + 51 L-Phenylalanyl-tRNA(Phe) + 44 L-Prolyl-tRNA(Pro) + 83 L-Seryl-tRNA(Ser) + 53 L-Threonyl-tRNA(Thr) + 21 L-Tryptophanyl-tRNA(Trp) + 49 L-Valyl-tRNA(Val) + 60 L-Aspartyl-tRNA(Asp) + 56 L-Glutamyl-tRNA(Glu) => 3610 H+ + 3610 Phosphate + 1805 ADP + 1805 GDP + 46 tRNA(Tyr) + 35 tRNA(Ala) + 39 tRNA(Arg) + 45 tRNA(Asn) + 8 tRNA(Cys) + 26 tRNA(Gln) + 51 tRNA(Gly) + 28 tRNA(His) + 60 tRNA(Ile) + 81 tRNA(Leu) + 49 tRNA(Lys) + 17 tRNA(Met) + 51 tRNA(Phe) + 44 tRNA(Pro) + 83 tRNA(Ser) + 53 tRNA(Thr) + 21 tRNA(Trp) + 49 tRNA(Val) + 60 tRNA(Asp) + 56 tRNA (Glu) + PAS_chr2-1_0778_peptide | cytoplasm | - | - | -
r_PAS_chr2-1_0785_peptide_translation | 2810 H2O + 1405 ATP + 1405 GTP + 29 L-Tyrosyl-tRNA(Tyr) + 50 L-Alanyl-tRNA(Ala) + 25 L-Arginyl-tRNA(Arg) + 31 L-Asparaginyl-tRNA(Asn) + 9 L-Cysteinyl-tRNA(Cys) + 28 L-Glutaminyl-tRNA(Gln) + 47 Glycyl-tRNA(Gly) + 14 L-Histidyl-tRNA(His) + 53 L-Isoleucyl-tRNA(Ile) + 66 L-Leucyl-tRNA(Leu) + 61 L-Lysine-tRNA (Lys) + 9 L-Methionyl-tRNA (Met) + 22 L-Phenylalanyl-tRNA(Phe) + 22 L-Prolyl-tRNA(Pro) + 43 L-Seryl-tRNA(Ser) + 45 L-Threonyl-tRNA(Thr) + 10 L-Tryptophanyl-tRNA(Trp) + 56 L-Valyl-tRNA(Val) + 38 L-Aspartyl-tRNA(Asp) + 44 L-Glutamyl-tRNA(Glu) => 2810 H+ + 2810 Phosphate + 1405 ADP + 1405 GDP + 29 tRNA(Tyr) + 50 tRNA(Ala) + 25 tRNA(Arg) + 31 tRNA(Asn) + 9 tRNA(Cys) + 28 tRNA(Gln) + 47 tRNA(Gly) + 14 tRNA(His) + 53 tRNA(Ile) + 66 tRNA(Leu) + 61 tRNA(Lys) + 9 tRNA(Met) + 22 tRNA(Phe) + 22 tRNA(Pro) + 43 tRNA(Ser) + 45 tRNA(Thr) + 10 tRNA(Trp) + 56 tRNA(Val) + 38 tRNA(Asp) + 44 tRNA (Glu) + PAS_chr2-1_0785_peptide | cytoplasm | - | - | -
r_PAS_chr2-1_0786_peptide_translation | 1554 H2O + 777 ATP + 777 GTP + 21 L-Tyrosyl-tRNA(Tyr) + 17 L-Alanyl-tRNA(Ala) + 24 L-Arginyl-tRNA(Arg) + 17 L-Asparaginyl-tRNA(Asn) + 10 L-Cysteinyl-tRNA(Cys) + 8 L-Glutaminyl-tRNA(Gln) + 27 Glycyl-tRNA(Gly) + 15 L-Histidyl-tRNA(His) + 18 L-Isoleucyl-tRNA(Ile) + 40 L-Leucyl-tRNA(Leu) + 16 L-Lysine-tRNA (Lys) + 10 L-Methionyl-tRNA (Met) + 21 L-Phenylalanyl-tRNA(Phe) + 23 L-Prolyl-tRNA(Pro) + 38 L-Seryl-tRNA(Ser) + 13 L-Threonyl-tRNA(Thr) + 8 L-Tryptophanyl-tRNA(Trp) + 24 L-Valyl-tRNA(Val) + 22 L-Aspartyl-tRNA(Asp) + 16 L-Glutamyl-tRNA(Glu) => 1554 H+ + 1554 Phosphate + 777 ADP + 777 GDP + 21 tRNA(Tyr) + 17 tRNA(Ala) + 24 tRNA(Arg) + 17 tRNA(Asn) + 10 tRNA(Cys) + 8 tRNA(Gln) + 27 tRNA(Gly) + 15 tRNA(His) + 18 tRNA(Ile) + 40 tRNA(Leu) + 16 tRNA(Lys) + 10 tRNA(Met) + 21 tRNA(Phe) + 23 tRNA(Pro) + 38 tRNA(Ser) + 13 tRNA(Thr) + 8 tRNA(Trp) + 24 tRNA(Val) + 22 tRNA(Asp) + 16 tRNA (Glu) + PAS_chr2-1_0786_peptide | cytoplasm | - | - | -
r_PAS_chr2-1_0787_peptide_translation | 2522 H2O + 1261 ATP + 1261 GTP + 30 L-Tyrosyl-tRNA(Tyr) + 35 L-Alanyl-tRNA(Ala) + 14 L-Arginyl-tRNA(Arg) + 47 L-Asparaginyl-tRNA(Asn) + 6 L-Cysteinyl-tRNA(Cys) + 23 L-Glutaminyl-tRNA(Gln) + 40 Glycyl-tRNA(Gly) + 17 L-Histidyl-tRNA(His) + 30 L-Isoleucyl-tRNA(Ile) + 52 L-Leucyl-tRNA(Leu) + 17 L-Lysine-tRNA (Lys) + 14 L-Methionyl-tRNA (Met) + 35 L-Phenylalanyl-tRNA(Phe) + 35 L-Prolyl-tRNA(Pro) + 28 L-Seryl-tRNA(Ser) + 44 L-Threonyl-tRNA(Thr) + 10 L-Tryptophanyl-tRNA(Trp) + 56 L-Valyl-tRNA(Val) + 54 L-Aspartyl-tRNA(Asp) + 43 L-Glutamyl-tRNA(Glu) => 2522 H+ + 2522 Phosphate + 1261 ADP + 1261 GDP + 30 tRNA(Tyr) + 35 tRNA(Ala) + 14 tRNA(Arg) + 47 tRNA(Asn) + 6 tRNA(Cys) + 23 tRNA(Gln) + 40 tRNA(Gly) + 17 tRNA(His) + 30 tRNA(Ile) + 52 tRNA(Leu) + 17 tRNA(Lys) + 14 tRNA(Met) + 35 tRNA(Phe) + 35 tRNA(Pro) + 28 tRNA(Ser) + 44 tRNA(Thr) + 10 tRNA(Trp) + 56 tRNA(Val) + 54 tRNA(Asp) + 43 tRNA (Glu) + PAS_chr2-1_0787_peptide | cytoplasm | - | - | -
r_PAS_chr2-1_0794_peptide_translation | 1358 H2O + 679 ATP + 679 GTP + 13 L-Tyrosyl-tRNA(Tyr) + 23 L-Alanyl-tRNA(Ala) + 15 L-Arginyl-tRNA(Arg) + 16 L-Asparaginyl-tRNA(Asn) + 5 L-Cysteinyl-tRNA(Cys) + 5 L-Glutaminyl-tRNA(Gln) + 21 Glycyl-tRNA(Gly) + 5 L-Histidyl-tRNA(His) + 21 L-Isoleucyl-tRNA(Ile) + 42 L-Leucyl-tRNA(Leu) + 24 L-Lysine-tRNA (Lys) + 8 L-Methionyl-tRNA (Met) + 17 L-Phenylalanyl-tRNA(Phe) + 16 L-Prolyl-tRNA(Pro) + 32 L-Seryl-tRNA(Ser) + 15 L-Threonyl-tRNA(Thr) + 5 L-Tryptophanyl-tRNA(Trp) + 17 L-Valyl-tRNA(Val) + 22 L-Aspartyl-tRNA(Asp) + 17 L-Glutamyl-tRNA(Glu) => 1358 H+ + 1358 Phosphate + 679 ADP + 679 GDP + 13 tRNA(Tyr) + 23 tRNA(Ala) + 15 tRNA(Arg) + 16 tRNA(Asn) + 5 tRNA(Cys) + 5 tRNA(Gln) + 21 tRNA(Gly) + 5 tRNA(His) + 21 tRNA(Ile) + 42 tRNA(Leu) + 24 tRNA(Lys) + 8 tRNA(Met) + 17 tRNA(Phe) + 16 tRNA(Pro) + 32 tRNA(Ser) + 15 tRNA(Thr) + 5 tRNA(Trp) + 17 tRNA(Val) + 22 tRNA(Asp) + 17 tRNA (Glu) + PAS_chr2-1_0794_peptide | cytoplasm | - | - | -
r_PAS_chr2-1_0807_peptide_translation | 6506 H2O + 3253 ATP + 3253 GTP + 62 L-Tyrosyl-tRNA(Tyr) + 80 L-Alanyl-tRNA(Ala) + 77 L-Arginyl-tRNA(Arg) + 77 L-Asparaginyl-tRNA(Asn) + 19 L-Cysteinyl-tRNA(Cys) + 56 L-Glutaminyl-tRNA(Gln) + 88 Glycyl-tRNA(Gly) + 22 L-Histidyl-tRNA(His) + 112 L-Isoleucyl-tRNA(Ile) + 163 L-Leucyl-tRNA(Leu) + 117 L-Lysine-tRNA (Lys) + 39 L-Methionyl-tRNA (Met) + 64 L-Phenylalanyl-tRNA(Phe) + 63 L-Prolyl-tRNA(Pro) + 150 L-Seryl-tRNA(Ser) + 115 L-Threonyl-tRNA(Thr) + 18 L-Tryptophanyl-tRNA(Trp) + 101 L-Valyl-tRNA(Val) + 94 L-Aspartyl-tRNA(Asp) + 109 L-Glutamyl-tRNA(Glu) => 6506 H+ + 6506 Phosphate + 3253 ADP + 3253 GDP + 62 tRNA(Tyr) + 80 tRNA(Ala) + 77 tRNA(Arg) + 77 tRNA(Asn) + 19 tRNA(Cys) + 56 tRNA(Gln) + 88 tRNA(Gly) + 22 tRNA(His) + 112 tRNA(Ile) + 163 tRNA(Leu) + 117 tRNA(Lys) + 39 tRNA(Met) + 64 tRNA(Phe) + 63 tRNA(Pro) + 150 tRNA(Ser) + 115 tRNA(Thr) + 18 tRNA(Trp) + 101 tRNA(Val) + 94 tRNA(Asp) + 109 tRNA (Glu) + PAS_chr2-1_0807_peptide | cytoplasm | - | - | -
r_PAS_chr2-1_0813_peptide_translation | 3722 H2O + 1861 ATP + 1861 GTP + 18 L-Tyrosyl-tRNA(Tyr) + 58 L-Alanyl-tRNA(Ala) + 16 L-Arginyl-tRNA(Arg) + 43 L-Asparaginyl-tRNA(Asn) + 17 L-Cysteinyl-tRNA(Cys) + 28 L-Glutaminyl-tRNA(Gln) + 54 Glycyl-tRNA(Gly) + 14 L-Histidyl-tRNA(His) + 79 L-Isoleucyl-tRNA(Ile) + 97 L-Leucyl-tRNA(Leu) + 56 L-Lysine-tRNA (Lys) + 22 L-Methionyl-tRNA (Met) + 44 L-Phenylalanyl-tRNA(Phe) + 29 L-Prolyl-tRNA(Pro) + 104 L-Seryl-tRNA(Ser) + 58 L-Threonyl-tRNA(Thr) + 7 L-Tryptophanyl-tRNA(Trp) + 91 L-Valyl-tRNA(Val) + 44 L-Aspartyl-tRNA(Asp) + 51 L-Glutamyl-tRNA(Glu) => 3722 H+ + 3722 Phosphate + 1861 ADP + 1861 GDP + 18 tRNA(Tyr) + 58 tRNA(Ala) + 16 tRNA(Arg) + 43 tRNA(Asn) + 17 tRNA(Cys) + 28 tRNA(Gln) + 54 tRNA(Gly) + 14 tRNA(His) + 79 tRNA(Ile) + 97 tRNA(Leu) + 56 tRNA(Lys) + 22 tRNA(Met) + 44 tRNA(Phe) + 29 tRNA(Pro) + 104 tRNA(Ser) + 58 tRNA(Thr) + 7 tRNA(Trp) + 91 tRNA(Val) + 44 tRNA(Asp) + 51 tRNA (Glu) + PAS_chr2-1_0813_peptide | cytoplasm | - | - | -
r_PAS_chr2-1_0850_peptide_translation | 862 H2O + 431 ATP + 431 GTP + 5 L-Tyrosyl-tRNA(Tyr) + 18 L-Alanyl-tRNA(Ala) + 12 L-Arginyl-tRNA(Arg) + 8 L-Asparaginyl-tRNA(Asn) + 4 L-Cysteinyl-tRNA(Cys) + 4 L-Glutaminyl-tRNA(Gln) + 17 Glycyl-tRNA(Gly) + 5 L-Histidyl-tRNA(His) + 12 L-Isoleucyl-tRNA(Ile) + 19 L-Leucyl-tRNA(Leu) + 13 L-Lysine-tRNA (Lys) + 6 L-Methionyl-tRNA (Met) + 9 L-Phenylalanyl-tRNA(Phe) + 11 L-Prolyl-tRNA(Pro) + 19 L-Seryl-tRNA(Ser) + 10 L-Threonyl-tRNA(Thr) + 3 L-Tryptophanyl-tRNA(Trp) + 14 L-Valyl-tRNA(Val) + 16 L-Aspartyl-tRNA(Asp) + 10 L-Glutamyl-tRNA(Glu) => 862 H+ + 862 Phosphate + 431 ADP + 431 GDP + 5 tRNA(Tyr) + 18 tRNA(Ala) + 12 tRNA(Arg) + 8 tRNA(Asn) + 4 tRNA(Cys) + 4 tRNA(Gln) + 17 tRNA(Gly) + 5 tRNA(His) + 12 tRNA(Ile) + 19 tRNA(Leu) + 13 tRNA(Lys) + 6 tRNA(Met) + 9 tRNA(Phe) + 11 tRNA(Pro) + 19 tRNA(Ser) + 10 tRNA(Thr) + 3 tRNA(Trp) + 14 tRNA(Val) + 16 tRNA(Asp) + 10 tRNA (Glu) + PAS_chr2-1_0850_peptide | cytoplasm | - | - | -
r_PAS_chr2-1_0853_peptide_translation | 2106 H2O + 1053 ATP + 1053 GTP + 15 L-Tyrosyl-tRNA(Tyr) + 49 L-Alanyl-tRNA(Ala) + 15 L-Arginyl-tRNA(Arg) + 28 L-Asparaginyl-tRNA(Asn) + 4 L-Cysteinyl-tRNA(Cys) + 20 L-Glutaminyl-tRNA(Gln) + 48 Glycyl-tRNA(Gly) + 9 L-Histidyl-tRNA(His) + 35 L-Isoleucyl-tRNA(Ile) + 37 L-Leucyl-tRNA(Leu) + 37 L-Lysine-tRNA (Lys) + 7 L-Methionyl-tRNA (Met) + 23 L-Phenylalanyl-tRNA(Phe) + 21 L-Prolyl-tRNA(Pro) + 33 L-Seryl-tRNA(Ser) + 34 L-Threonyl-tRNA(Thr) + 6 L-Tryptophanyl-tRNA(Trp) + 47 L-Valyl-tRNA(Val) + 23 L-Aspartyl-tRNA(Asp) + 35 L-Glutamyl-tRNA(Glu) => 2106 H+ + 2106 Phosphate + 1053 ADP + 1053 GDP + 15 tRNA(Tyr) + 49 tRNA(Ala) + 15 tRNA(Arg) + 28 tRNA(Asn) + 4 tRNA(Cys) + 20 tRNA(Gln) + 48 tRNA(Gly) + 9 tRNA(His) + 35 tRNA(Ile) + 37 tRNA(Leu) + 37 tRNA(Lys) + 7 tRNA(Met) + 23 tRNA(Phe) + 21 tRNA(Pro) + 33 tRNA(Ser) + 34 tRNA(Thr) + 6 tRNA(Trp) + 47 tRNA(Val) + 23 tRNA(Asp) + 35 tRNA (Glu) + PAS_chr2-1_0853_peptide | cytoplasm | - | - | -
r_PAS_chr2-1_0856_peptide_translation | 986 H2O + 493 ATP + 493 GTP + 2 L-Tyrosyl-tRNA(Tyr) + 14 L-Alanyl-tRNA(Ala) + 5 L-Arginyl-tRNA(Arg) + 12 L-Asparaginyl-tRNA(Asn) + 5 L-Cysteinyl-tRNA(Cys) + 11 L-Glutaminyl-tRNA(Gln) + 19 Glycyl-tRNA(Gly) + 5 L-Histidyl-tRNA(His) + 21 L-Isoleucyl-tRNA(Ile) + 38 L-Leucyl-tRNA(Leu) + 25 L-Lysine-tRNA (Lys) + 5 L-Methionyl-tRNA (Met) + 6 L-Phenylalanyl-tRNA(Phe) + 4 L-Prolyl-tRNA(Pro) + 21 L-Seryl-tRNA(Ser) + 17 L-Threonyl-tRNA(Thr) + 14 L-Valyl-tRNA(Val) + 14 L-Aspartyl-tRNA(Asp) + 8 L-Glutamyl-tRNA(Glu) => 986 H+ + 986 Phosphate + 493 ADP + 493 GDP + 2 tRNA(Tyr) + 14 tRNA(Ala) + 5 tRNA(Arg) + 12 tRNA(Asn) + 5 tRNA(Cys) + 11 tRNA(Gln) + 19 tRNA(Gly) + 5 tRNA(His) + 21 tRNA(Ile) + 38 tRNA(Leu) + 25 tRNA(Lys) + 5 tRNA(Met) + 6 tRNA(Phe) + 4 tRNA(Pro) + 21 tRNA(Ser) + 17 tRNA(Thr) + 14 tRNA(Val) + 14 tRNA(Asp) + 8 tRNA (Glu) + PAS_chr2-1_0856_peptide | cytoplasm | - | - | -
r_PAS_chr2-1_0862_peptide_translation | 1490 H2O + 745 ATP + 745 GTP + 14 L-Tyrosyl-tRNA(Tyr) + 34 L-Alanyl-tRNA(Ala) + 16 L-Arginyl-tRNA(Arg) + 24 L-Asparaginyl-tRNA(Asn) + 3 L-Cysteinyl-tRNA(Cys) + 14 L-Glutaminyl-tRNA(Gln) + 32 Glycyl-tRNA(Gly) + 5 L-Histidyl-tRNA(His) + 24 L-Isoleucyl-tRNA(Ile) + 35 L-Leucyl-tRNA(Leu) + 25 L-Lysine-tRNA (Lys) + 6 L-Methionyl-tRNA (Met) + 10 L-Phenylalanyl-tRNA(Phe) + 18 L-Prolyl-tRNA(Pro) + 23 L-Seryl-tRNA(Ser) + 20 L-Threonyl-tRNA(Thr) + 4 L-Tryptophanyl-tRNA(Trp) + 25 L-Valyl-tRNA(Val) + 23 L-Aspartyl-tRNA(Asp) + 17 L-Glutamyl-tRNA(Glu) => 1490 H+ + 1490 Phosphate + 745 ADP + 745 GDP + 14 tRNA(Tyr) + 34 tRNA(Ala) + 16 tRNA(Arg) + 24 tRNA(Asn) + 3 tRNA(Cys) + 14 tRNA(Gln) + 32 tRNA(Gly) + 5 tRNA(His) + 24 tRNA(Ile) + 35 tRNA(Leu) + 25 tRNA(Lys) + 6 tRNA(Met) + 10 tRNA(Phe) + 18 tRNA(Pro) + 23 tRNA(Ser) + 20 tRNA(Thr) + 4 tRNA(Trp) + 25 tRNA(Val) + 23 tRNA(Asp) + 17 tRNA (Glu) + PAS_chr2-1_0862_peptide | cytoplasm | - | - | -
r_PAS_chr2-1_0864_peptide_translation | 1194 H2O + 597 ATP + 597 GTP + 7 L-Tyrosyl-tRNA(Tyr) + 25 L-Alanyl-tRNA(Ala) + 18 L-Arginyl-tRNA(Arg) + 11 L-Asparaginyl-tRNA(Asn) + 3 L-Cysteinyl-tRNA(Cys) + 13 L-Glutaminyl-tRNA(Gln) + 12 Glycyl-tRNA(Gly) + 6 L-Histidyl-tRNA(His) + 16 L-Isoleucyl-tRNA(Ile) + 35 L-Leucyl-tRNA(Leu) + 12 L-Lysine-tRNA (Lys) + 8 L-Methionyl-tRNA (Met) + 7 L-Phenylalanyl-tRNA(Phe) + 21 L-Prolyl-tRNA(Pro) + 29 L-Seryl-tRNA(Ser) + 17 L-Threonyl-tRNA(Thr) + L-Tryptophanyl-tRNA(Trp) + 24 L-Valyl-tRNA(Val) + 14 L-Aspartyl-tRNA(Asp) + 19 L-Glutamyl-tRNA(Glu) => 1194 H+ + 1194 Phosphate + 597 ADP + 597 GDP + 7 tRNA(Tyr) + 25 tRNA(Ala) + 18 tRNA(Arg) + 11 tRNA(Asn) + 3 tRNA(Cys) + 13 tRNA(Gln) + 12 tRNA(Gly) + 6 tRNA(His) + 16 tRNA(Ile) + 35 tRNA(Leu) + 12 tRNA(Lys) + 8 tRNA(Met) + 7 tRNA(Phe) + 21 tRNA(Pro) + 29 tRNA(Ser) + 17 tRNA(Thr) + tRNA(Trp) + 24 tRNA(Val) + 14 tRNA(Asp) + 19 tRNA (Glu) + PAS_chr2-1_0864_peptide | cytoplasm | - | - | -
r_PAS_chr2-1_0868_peptide_translation | 3846 H2O + 1923 ATP + 1923 GTP + 22 L-Tyrosyl-tRNA(Tyr) + 43 L-Alanyl-tRNA(Ala) + 34 L-Arginyl-tRNA(Arg) + 52 L-Asparaginyl-tRNA(Asn) + 7 L-Cysteinyl-tRNA(Cys) + 43 L-Glutaminyl-tRNA(Gln) + 38 Glycyl-tRNA(Gly) + 17 L-Histidyl-tRNA(His) + 67 L-Isoleucyl-tRNA(Ile) + 124 L-Leucyl-tRNA(Leu) + 85 L-Lysine-tRNA (Lys) + 20 L-Methionyl-tRNA (Met) + 34 L-Phenylalanyl-tRNA(Phe) + 22 L-Prolyl-tRNA(Pro) + 85 L-Seryl-tRNA(Ser) + 46 L-Threonyl-tRNA(Thr) + 13 L-Tryptophanyl-tRNA(Trp) + 62 L-Valyl-tRNA(Val) + 71 L-Aspartyl-tRNA(Asp) + 76 L-Glutamyl-tRNA(Glu) => 3846 H+ + 3846 Phosphate + 1923 ADP + 1923 GDP + 22 tRNA(Tyr) + 43 tRNA(Ala) + 34 tRNA(Arg) + 52 tRNA(Asn) + 7 tRNA(Cys) + 43 tRNA(Gln) + 38 tRNA(Gly) + 17 tRNA(His) + 67 tRNA(Ile) + 124 tRNA(Leu) + 85 tRNA(Lys) + 20 tRNA(Met) + 34 tRNA(Phe) + 22 tRNA(Pro) + 85 tRNA(Ser) + 46 tRNA(Thr) + 13 tRNA(Trp) + 62 tRNA(Val) + 71 tRNA(Asp) + 76 tRNA (Glu) + PAS_chr2-1_0868_peptide | cytoplasm | - | - | -
r_PAS_chr2-1_0870_peptide_translation | 2602 H2O + 1301 ATP + 1301 GTP + 28 L-Tyrosyl-tRNA(Tyr) + 20 L-Alanyl-tRNA(Ala) + 32 L-Arginyl-tRNA(Arg) + 47 L-Asparaginyl-tRNA(Asn) + 7 L-Cysteinyl-tRNA(Cys) + 28 L-Glutaminyl-tRNA(Gln) + 29 Glycyl-tRNA(Gly) + 16 L-Histidyl-tRNA(His) + 35 L-Isoleucyl-tRNA(Ile) + 74 L-Leucyl-tRNA(Leu) + 48 L-Lysine-tRNA (Lys) + 10 L-Methionyl-tRNA (Met) + 27 L-Phenylalanyl-tRNA(Phe) + 23 L-Prolyl-tRNA(Pro) + 59 L-Seryl-tRNA(Ser) + 37 L-Threonyl-tRNA(Thr) + 7 L-Tryptophanyl-tRNA(Trp) + 28 L-Valyl-tRNA(Val) + 45 L-Aspartyl-tRNA(Asp) + 50 L-Glutamyl-tRNA(Glu) => 2602 H+ + 2602 Phosphate + 1301 ADP + 1301 GDP + 28 tRNA(Tyr) + 20 tRNA(Ala) + 32 tRNA(Arg) + 47 tRNA(Asn) + 7 tRNA(Cys) + 28 tRNA(Gln) + 29 tRNA(Gly) + 16 tRNA(His) + 35 tRNA(Ile) + 74 tRNA(Leu) + 48 tRNA(Lys) + 10 tRNA(Met) + 27 tRNA(Phe) + 23 tRNA(Pro) + 59 tRNA(Ser) + 37 tRNA(Thr) + 7 tRNA(Trp) + 28 tRNA(Val) + 45 tRNA(Asp) + 50 tRNA (Glu) + PAS_chr2-1_0870_peptide | cytoplasm | - | - | -
r_PAS_chr2-1_0871_peptide_translation | 2134 H2O + 1067 ATP + 1067 GTP + 6 L-Tyrosyl-tRNA(Tyr) + 31 L-Alanyl-tRNA(Ala) + 19 L-Arginyl-tRNA(Arg) + 28 L-Asparaginyl-tRNA(Asn) + 4 L-Cysteinyl-tRNA(Cys) + 22 L-Glutaminyl-tRNA(Gln) + 31 Glycyl-tRNA(Gly) + 11 L-Histidyl-tRNA(His) + 36 L-Isoleucyl-tRNA(Ile) + 43 L-Leucyl-tRNA(Leu) + 37 L-Lysine-tRNA (Lys) + 10 L-Methionyl-tRNA (Met) + 12 L-Phenylalanyl-tRNA(Phe) + 32 L-Prolyl-tRNA(Pro) + 41 L-Seryl-tRNA(Ser) + 33 L-Threonyl-tRNA(Thr) + 5 L-Tryptophanyl-tRNA(Trp) + 32 L-Valyl-tRNA(Val) + 65 L-Aspartyl-tRNA(Asp) + 35 L-Glutamyl-tRNA(Glu) => 2134 H+ + 2134 Phosphate + 1067 ADP + 1067 GDP + 6 tRNA(Tyr) + 31 tRNA(Ala) + 19 tRNA(Arg) + 28 tRNA(Asn) + 4 tRNA(Cys) + 22 tRNA(Gln) + 31 tRNA(Gly) + 11 tRNA(His) + 36 tRNA(Ile) + 43 tRNA(Leu) + 37 tRNA(Lys) + 10 tRNA(Met) + 12 tRNA(Phe) + 32 tRNA(Pro) + 41 tRNA(Ser) + 33 tRNA(Thr) + 5 tRNA(Trp) + 32 tRNA(Val) + 65 tRNA(Asp) + 35 tRNA (Glu) + PAS_chr2-1_0871_peptide | cytoplasm | - | - | -
r_PAS_chr2-1_0878_peptide_translation | 2614 H2O + 1307 ATP + 1307 GTP + 22 L-Tyrosyl-tRNA(Tyr) + 42 L-Alanyl-tRNA(Ala) + 27 L-Arginyl-tRNA(Arg) + 35 L-Asparaginyl-tRNA(Asn) + 5 L-Cysteinyl-tRNA(Cys) + 19 L-Glutaminyl-tRNA(Gln) + 49 Glycyl-tRNA(Gly) + 14 L-Histidyl-tRNA(His) + 40 L-Isoleucyl-tRNA(Ile) + 60 L-Leucyl-tRNA(Leu) + 45 L-Lysine-tRNA (Lys) + 18 L-Methionyl-tRNA (Met) + 31 L-Phenylalanyl-tRNA(Phe) + 26 L-Prolyl-tRNA(Pro) + 56 L-Seryl-tRNA(Ser) + 28 L-Threonyl-tRNA(Thr) + 13 L-Tryptophanyl-tRNA(Trp) + 39 L-Valyl-tRNA(Val) + 48 L-Aspartyl-tRNA(Asp) + 36 L-Glutamyl-tRNA(Glu) => 2614 H+ + 2614 Phosphate + 1307 ADP + 1307 GDP + 22 tRNA(Tyr) + 42 tRNA(Ala) + 27 tRNA(Arg) + 35 tRNA(Asn) + 5 tRNA(Cys) + 19 tRNA(Gln) + 49 tRNA(Gly) + 14 tRNA(His) + 40 tRNA(Ile) + 60 tRNA(Leu) + 45 tRNA(Lys) + 18 tRNA(Met) + 31 tRNA(Phe) + 26 tRNA(Pro) + 56 tRNA(Ser) + 28 tRNA(Thr) + 13 tRNA(Trp) + 39 tRNA(Val) + 48 tRNA(Asp) + 36 tRNA (Glu) + PAS_chr2-1_0878_peptide | cytoplasm | - | - | -
r_PAS_chr2-1_0885_peptide_translation | 1178 H2O + 589 ATP + 589 GTP + 12 L-Tyrosyl-tRNA(Tyr) + 16 L-Alanyl-tRNA(Ala) + 7 L-Arginyl-tRNA(Arg) + 9 L-Asparaginyl-tRNA(Asn) + 5 L-Cysteinyl-tRNA(Cys) + 8 L-Glutaminyl-tRNA(Gln) + 16 Glycyl-tRNA(Gly) + 10 L-Histidyl-tRNA(His) + 21 L-Isoleucyl-tRNA(Ile) + 29 L-Leucyl-tRNA(Leu) + 23 L-Lysine-tRNA (Lys) + 9 L-Methionyl-tRNA (Met) + 15 L-Phenylalanyl-tRNA(Phe) + 16 L-Prolyl-tRNA(Pro) + 18 L-Seryl-tRNA(Ser) + 14 L-Threonyl-tRNA(Thr) + 4 L-Tryptophanyl-tRNA(Trp) + 20 L-Valyl-tRNA(Val) + 19 L-Aspartyl-tRNA(Asp) + 23 L-Glutamyl-tRNA(Glu) => 1178 H+ + 1178 Phosphate + 589 ADP + 589 GDP + 12 tRNA(Tyr) + 16 tRNA(Ala) + 7 tRNA(Arg) + 9 tRNA(Asn) + 5 tRNA(Cys) + 8 tRNA(Gln) + 16 tRNA(Gly) + 10 tRNA(His) + 21 tRNA(Ile) + 29 tRNA(Leu) + 23 tRNA(Lys) + 9 tRNA(Met) + 15 tRNA(Phe) + 16 tRNA(Pro) + 18 tRNA(Ser) + 14 tRNA(Thr) + 4 tRNA(Trp) + 20 tRNA(Val) + 19 tRNA(Asp) + 23 tRNA (Glu) + PAS_chr2-1_0885_peptide | cytoplasm | - | - | -
r_PAS_chr2-2_0009_peptide_translation | 2090 H2O + 1045 ATP + 1045 GTP + 16 L-Tyrosyl-tRNA(Tyr) + 32 L-Alanyl-tRNA(Ala) + 21 L-Arginyl-tRNA(Arg) + 20 L-Asparaginyl-tRNA(Asn) + 6 L-Cysteinyl-tRNA(Cys) + 21 L-Glutaminyl-tRNA(Gln) + 33 Glycyl-tRNA(Gly) + 8 L-Histidyl-tRNA(His) + 46 L-Isoleucyl-tRNA(Ile) + 44 L-Leucyl-tRNA(Leu) + 20 L-Lysine-tRNA (Lys) + 19 L-Methionyl-tRNA (Met) + 24 L-Phenylalanyl-tRNA(Phe) + 18 L-Prolyl-tRNA(Pro) + 30 L-Seryl-tRNA(Ser) + 33 L-Threonyl-tRNA(Thr) + 22 L-Tryptophanyl-tRNA(Trp) + 45 L-Valyl-tRNA(Val) + 29 L-Aspartyl-tRNA(Asp) + 35 L-Glutamyl-tRNA(Glu) => 2090 H+ + 2090 Phosphate + 1045 ADP + 1045 GDP + 16 tRNA(Tyr) + 32 tRNA(Ala) + 21 tRNA(Arg) + 20 tRNA(Asn) + 6 tRNA(Cys) + 21 tRNA(Gln) + 33 tRNA(Gly) + 8 tRNA(His) + 46 tRNA(Ile) + 44 tRNA(Leu) + 20 tRNA(Lys) + 19 tRNA(Met) + 24 tRNA(Phe) + 18 tRNA(Pro) + 30 tRNA(Ser) + 33 tRNA(Thr) + 22 tRNA(Trp) + 45 tRNA(Val) + 29 tRNA(Asp) + 35 tRNA (Glu) + PAS_chr2-2_0009_peptide | cytoplasm | - | - | -
r_PAS_chr2-2_0017_peptide_translation | 2626 H2O + 1313 ATP + 1313 GTP + 28 L-Tyrosyl-tRNA(Tyr) + 31 L-Alanyl-tRNA(Ala) + 22 L-Arginyl-tRNA(Arg) + 41 L-Asparaginyl-tRNA(Asn) + 8 L-Cysteinyl-tRNA(Cys) + 22 L-Glutaminyl-tRNA(Gln) + 46 Glycyl-tRNA(Gly) + 17 L-Histidyl-tRNA(His) + 31 L-Isoleucyl-tRNA(Ile) + 60 L-Leucyl-tRNA(Leu) + 43 L-Lysine-tRNA (Lys) + 14 L-Methionyl-tRNA (Met) + 29 L-Phenylalanyl-tRNA(Phe) + 24 L-Prolyl-tRNA(Pro) + 69 L-Seryl-tRNA(Ser) + 35 L-Threonyl-tRNA(Thr) + 6 L-Tryptophanyl-tRNA(Trp) + 29 L-Valyl-tRNA(Val) + 55 L-Aspartyl-tRNA(Asp) + 46 L-Glutamyl-tRNA(Glu) => 2626 H+ + 2626 Phosphate + 1313 ADP + 1313 GDP + 28 tRNA(Tyr) + 31 tRNA(Ala) + 22 tRNA(Arg) + 41 tRNA(Asn) + 8 tRNA(Cys) + 22 tRNA(Gln) + 46 tRNA(Gly) + 17 tRNA(His) + 31 tRNA(Ile) + 60 tRNA(Leu) + 43 tRNA(Lys) + 14 tRNA(Met) + 29 tRNA(Phe) + 24 tRNA(Pro) + 69 tRNA(Ser) + 35 tRNA(Thr) + 6 tRNA(Trp) + 29 tRNA(Val) + 55 tRNA(Asp) + 46 tRNA (Glu) + PAS_chr2-2_0017_peptide | cytoplasm | - | - | -
r_PAS_chr2-2_0021_peptide_translation | 1738 H2O + 869 ATP + 869 GTP + 16 L-Tyrosyl-tRNA(Tyr) + 29 L-Alanyl-tRNA(Ala) + 22 L-Arginyl-tRNA(Arg) + 20 L-Asparaginyl-tRNA(Asn) + 3 L-Cysteinyl-tRNA(Cys) + 10 L-Glutaminyl-tRNA(Gln) + 39 Glycyl-tRNA(Gly) + 3 L-Histidyl-tRNA(His) + 25 L-Isoleucyl-tRNA(Ile) + 50 L-Leucyl-tRNA(Leu) + 38 L-Lysine-tRNA (Lys) + 4 L-Methionyl-tRNA (Met) + 15 L-Phenylalanyl-tRNA(Phe) + 30 L-Prolyl-tRNA(Pro) + 33 L-Seryl-tRNA(Ser) + 19 L-Threonyl-tRNA(Thr) + 2 L-Tryptophanyl-tRNA(Trp) + 29 L-Valyl-tRNA(Val) + 26 L-Aspartyl-tRNA(Asp) + 21 L-Glutamyl-tRNA(Glu) => 1738 H+ + 1738 Phosphate + 869 ADP + 869 GDP + 16 tRNA(Tyr) + 29 tRNA(Ala) + 22 tRNA(Arg) + 20 tRNA(Asn) + 3 tRNA(Cys) + 10 tRNA(Gln) + 39 tRNA(Gly) + 3 tRNA(His) + 25 tRNA(Ile) + 50 tRNA(Leu) + 38 tRNA(Lys) + 4 tRNA(Met) + 15 tRNA(Phe) + 30 tRNA(Pro) + 33 tRNA(Ser) + 19 tRNA(Thr) + 2 tRNA(Trp) + 29 tRNA(Val) + 26 tRNA(Asp) + 21 tRNA (Glu) + PAS_chr2-2_0021_peptide | cytoplasm | - | - | -
r_PAS_chr2-2_0024_peptide_translation | 4702 H2O + 2351 ATP + 2351 GTP + 36 L-Tyrosyl-tRNA(Tyr) + 112 L-Alanyl-tRNA(Ala) + 62 L-Arginyl-tRNA(Arg) + 47 L-Asparaginyl-tRNA(Asn) + 11 L-Cysteinyl-tRNA(Cys) + 39 L-Glutaminyl-tRNA(Gln) + 86 Glycyl-tRNA(Gly) + 27 L-Histidyl-tRNA(His) + 79 L-Isoleucyl-tRNA(Ile) + 95 L-Leucyl-tRNA(Leu) + 65 L-Lysine-tRNA (Lys) + 33 L-Methionyl-tRNA (Met) + 42 L-Phenylalanyl-tRNA(Phe) + 58 L-Prolyl-tRNA(Pro) + 66 L-Seryl-tRNA(Ser) + 62 L-Threonyl-tRNA(Thr) + 8 L-Tryptophanyl-tRNA(Trp) + 96 L-Valyl-tRNA(Val) + 67 L-Aspartyl-tRNA(Asp) + 84 L-Glutamyl-tRNA(Glu) => 4702 H+ + 4702 Phosphate + 2351 ADP + 2351 GDP + 36 tRNA(Tyr) + 112 tRNA(Ala) + 62 tRNA(Arg) + 47 tRNA(Asn) + 11 tRNA(Cys) + 39 tRNA(Gln) + 86 tRNA(Gly) + 27 tRNA(His) + 79 tRNA(Ile) + 95 tRNA(Leu) + 65 tRNA(Lys) + 33 tRNA(Met) + 42 tRNA(Phe) + 58 tRNA(Pro) + 66 tRNA(Ser) + 62 tRNA(Thr) + 8 tRNA(Trp) + 96 tRNA(Val) + 67 tRNA(Asp) + 84 tRNA (Glu) + PAS_chr2-2_0024_peptide | cytoplasm | - | - | -